SRR9274575.asm1 (Gibbons-Lab/2021_microbiome_course_data): PHAs Metabolism
Organism: an organism or community that the file does not name
73 reactions and 1 gene.
The model file names no subsystems; reactions are grouped by the subsystem or pathway that their identifiers have in BiGG, VMH, KEGG or MetaCyc, so a group may be only a fragment of its pathway.

- 3 oxo 4Z decenoyl CoA + H+ + NADPH ⇌ 3 Hydroxy 4Z decenoyl CoA + NADP+ in the cytosol. 3R  3 Hydroxyacyl CoANADP oxidoreductase, no gene assigned.
- 3 Hydroxy 4Z decenoyl CoA ⇌ 2 trans 4 cis decadienoyl CoA + H2O in the cytosol. 3 hydroxyacyl Coa dehydratase   R  3 hydroxy  4Z  decenyl CoA, no gene assigned.
- 3 Hydroxy 4Z decenoyl CoA + H2O → 3 Hydroxy 4Z decenic acid + CoA + H+ in the cytosol. R hydroxy phenyl acyl CoA thioesterase  C101, encoded by k141_19_82.
- 3 Hydroxy 4Z decenic acid + ATP + CoA → 3 Hydroxy 4Z decenoyl CoA + AMP + Diphosphate in the cytosol. R 3 Hydroxyacid Acyl CoA Synthetase  C101, no gene assigned.
- 3 oxo 5Z tetradecenyl CoA + H+ + NADPH ⇌ 3 hydroxy 5Z tetradecenyl CoA + NADP+ in the cytosol. R  Hydroxyacyl CoANADP oxidoreductase, no gene assigned.
- 3 hydroxy 5Z tetradecenyl CoA ⇌ H2O + Trans cis tetradeca 2 5 dienoyl CoA in the cytosol. 3 hydroxyacyl Coa dehydratase   3R  3 hydroxy  5Z  tetradecenyl CoA, no gene assigned.
- 3 hydroxy 5Z tetradecenyl CoA + H2O → 3 hydroxy 5Z tetradecenic acid + CoA + H+ in the cytosol. R hydroxy acyl CoA thioesterase  C141, encoded by k141_19_82.
- 3 hydroxy 5Z tetradecenic acid + ATP + CoA → 3 hydroxy 5Z tetradecenyl CoA + AMP + Diphosphate in the cytosol. R 3 Hydroxyacid Acyl CoA Synthetase  C141, no gene assigned.
- 3 oxoheptanoyl CoA + H+ + NADPH ⇌ 3 Hydroxyheptanoyl CoA + NADP+ in the cytosol. 3R  3 Hydroxyacyl CoANADP oxidoreductase, no gene assigned.
- 3 Hydroxyheptanoyl CoA ⇌ H2O + Hep 2 enoyl CoA in the cytosol. 3 hydroxyacyl Coa dehydratase   3R  3 hydroxyheptanoyl CoA, no gene assigned.
- 3 Hydroxyheptanoyl CoA + H2O → 3 hydroxyheptanoic acid + CoA + H+ in the cytosol. R hydroxy acyl CoA thioesterase  C70, encoded by k141_19_82.
- 3 hydroxyheptanoic acid + ATP + CoA → 3 Hydroxyheptanoyl CoA + AMP + Diphosphate in the cytosol. R 3 Hydroxyacid Acyl CoA Synthetase  C70, no gene assigned.
- 3 Oxononanoyl CoA + H+ + NADPH ⇌ 3 Hydroxynonanoyl CoA + NADP+ in the cytosol. 3R  3 Hydroxyacyl CoANADP oxidoreductase, no gene assigned.
- 3 Hydroxynonanoyl CoA ⇌ H2O + Nona 2 enoyl CoA in the cytosol. 3 hydroxyacyl Coa dehydratase   3R  3 hydroxynonanoyl CoA, no gene assigned.
- 3 Hydroxynonanoyl CoA + H2O → 3 hydroxynonanoic acid + CoA + H+ in the cytosol. R hydroxy acyl CoA thioesterase  C90, encoded by k141_19_82.
- 3 hydroxynonanoic acid + ATP + CoA → 3 Hydroxynonanoyl CoA + AMP + Diphosphate in the cytosol. R 3 Hydroxyacid Acyl CoA Synthetase  C90, no gene assigned.
- 3 Oxophenyldecanoyl CoA + H+ + NADPH ⇌ 3 Hydroxyphenyldecanoyl CoA + NADP+ in the cytosol. R  Hydroxyacyl CoANADP oxidoreductase, no gene assigned.
- 3 Hydroxyphenyldecanoyl CoA ⇌ H2O + Phenyl deca 2 enoyl CoA in the cytosol. 3 hydroxyacyl Coa dehydratase   3R  3 hydroxyphenyldecanoyl CoA, no gene assigned.
- 3 Hydroxyphenyldecanoyl CoA + H2O → 3 Hydroxy 10 phenyldecanoic acid + CoA + H+ in the cytosol. R hydroxy phenyl acyl CoA thioesterase  Phenyl C100, encoded by k141_19_82.
- 3 Hydroxy 10 phenyldecanoic acid + ATP + CoA → 3 Hydroxyphenyldecanoyl CoA + AMP + Diphosphate in the cytosol. R 3 Hydroxyacid Acyl CoA Synthetase  Phenyl C100, no gene assigned.
- 3 Oxophenylbutanoyl CoA + H+ + NADPH ⇌ 3 Hydroxyphenylbutanoyl CoA + NADP+ in the cytosol. R  Hydroxyacyl CoANADP oxidoreductase, no gene assigned.
- 3 Hydroxyphenylbutanoyl CoA ⇌ H2O + 4 Phenyl but 2 enoyl CoA in the cytosol. 3 hydroxyacyl Coa dehydratase   3R  3 hydroxyphenylbutanoyl CoA, no gene assigned.
- 3 Hydroxyphenylbutanoyl CoA + H2O → 3 Hydroxyphenylbutanoic acid + CoA + H+ in the cytosol. R hydroxy phenyl acyl CoA thioesterase  Phenyl C40, encoded by k141_19_82.
- 3 Hydroxyphenylbutanoic acid + ATP + CoA → 3 Hydroxyphenylbutanoyl CoA + AMP + Diphosphate in the cytosol. R 3 Hydroxyacid Acyl CoA Synthetase  Phenyl C40, no gene assigned.
- 3 Oxophenylpentanoyl CoA + H+ + NADPH ⇌ 3 Hydroxyphenylpentanoyl CoA + NADP+ in the cytosol. R  Hydroxyacyl CoANADP oxidoreductase, no gene assigned.
- 3 Hydroxyphenylpentanoyl CoA ⇌ H2O + Phenyl pent 2 enoyl CoA in the cytosol. 3 hydroxyacyl Coa dehydratase   3R  3 hydroxyphenylpentanoyl CoA, no gene assigned.
- 3 Hydroxyphenylpentanoyl CoA + H2O → 3 Hydroxy 5 phenylpentanoic acic + CoA + H+ in the cytosol. R hydroxy phenyl acyl CoA thioesterase  Phenyl C50, encoded by k141_19_82.
- 3 Hydroxy 5 phenylpentanoic acic + ATP + CoA → 3 Hydroxyphenylpentanoyl CoA + AMP + Diphosphate in the cytosol. R 3 Hydroxyacid Acyl CoA Synthetase  Phenyl C50, no gene assigned.
- 3 Oxophenylhexanoyl CoA + H+ + NADPH ⇌ 3 Hydroxyphenylhexanoyl CoA + NADP+ in the cytosol. R  Hydroxyacyl CoANADP oxidoreductase, no gene assigned.
- 3 Hydroxyphenylhexanoyl CoA ⇌ H2O + Phenyl hexa 2 enoyl CoA in the cytosol. 3 hydroxyacyl Coa dehydratase   3R  3 hydroxyphenylhexanoyl CoA, no gene assigned.
- 3 Hydroxyphenylhexanoyl CoA + H2O → 3 Hydroxy 6 phenylhexanoic acid + CoA + H+ in the cytosol. R hydroxy phenyl acyl CoA thioesterase  Phenyl C60, encoded by k141_19_82.
- 3 Hydroxy 6 phenylhexanoic acid + ATP + CoA → 3 Hydroxyphenylhexanoyl CoA + AMP + Diphosphate in the cytosol. R 3 Hydroxyacid Acyl CoA Synthetase  Phenyl C60, no gene assigned.
- 3 Oxophenylheptanoyl CoA + H+ + NADPH ⇌ 3 Hydroxyphenylheptanoyl CoA + NADP+ in the cytosol. R  Hydroxyacyl CoANADP oxidoreductase, no gene assigned.
- 3 Hydroxyphenylheptanoyl CoA ⇌ H2O + Phenyl hepta 2 enoyl CoA in the cytosol. 3 hydroxyacyl Coa dehydratase   3R  3 hydroxyphenylheptanoyl CoA, no gene assigned.
- 3 Hydroxyphenylheptanoyl CoA + H2O → 3 Hydroxy 7 phenylheptanoic acid + CoA + H+ in the cytosol. R hydroxy phenyl acyl CoA thioesterase  Phenyl C70, encoded by k141_19_82.
- 3 Hydroxy 7 phenylheptanoic acid + ATP + CoA → 3 Hydroxyphenylheptanoyl CoA + AMP + Diphosphate in the cytosol. R 3 Hydroxyacid Acyl CoA Synthetase  Phenyl C70, no gene assigned.
- 3 Oxophenyloctanoyl CoA + H+ + NADPH ⇌ 3 Hydroxyphenyloctanoyl CoA + NADP+ in the cytosol. R  Hydroxyacyl CoANADP oxidoreductase, no gene assigned.
- 3 Hydroxyphenyloctanoyl CoA ⇌ H2O + Phenyl octa 2 enoyl CoA in the cytosol. 3 hydroxyacyl Coa dehydratase   3R  3 hydroxyphenyloctanoyl CoA, no gene assigned.
- 3 Hydroxyphenyloctanoyl CoA + H2O → 3 Hydroxy 8 phenyloctanoic acid + CoA + H+ in the cytosol. R hydroxy phenyl acyl CoA thioesterase  Phenyl C80, encoded by k141_19_82.
- 3 Hydroxy 8 phenyloctanoic acid + ATP + CoA → 3 Hydroxyphenyloctanoyl CoA + AMP + Diphosphate in the cytosol. R 3 Hydroxyacid Acyl CoA Synthetase  Phenyl C80, no gene assigned.
- 3 Oxophenylnonanoyl CoA + H+ + NADPH ⇌ 3 Hydroxyphenylnonanoyl CoA + NADP+ in the cytosol. R  Hydroxyacyl CoANADP oxidoreductase, no gene assigned.
- 3 Hydroxyphenylnonanoyl CoA ⇌ H2O + Phenyl nona 2 enoyl CoA in the cytosol. 3 hydroxyacyl Coa dehydratase   3R  3 hydroxyphenylnonanoyl CoA, no gene assigned.
- 3 Hydroxyphenylnonanoyl CoA + H2O → 3 Hydroxy 9 phenylnonanoic acid + CoA + H+ in the cytosol. R hydroxy phenyl acyl CoA thioesterase  Phenyl C90, encoded by k141_19_82.
- 3 Hydroxy 9 phenylnonanoic acid + ATP + CoA → 3 Hydroxyphenylnonanoyl CoA + AMP + Diphosphate in the cytosol. R 3 Hydroxyacid Acyl CoA Synthetase  Phenyl C90, no gene assigned.
- 3 Oxo 6 acetylthiohexanoyl CoA + H+ + NADPH ⇌ 3 Hydroxy 6 acetylthiohexanoyl CoA + NADP+ in the cytosol. R  Hydroxyacyl CoANADP oxidoreductase, no gene assigned.
- 3 Hydroxy 6 acetylthiohexanoyl CoA ⇌ 6 acetylthiohex 2 enoyl CoA + H2O in the cytosol. 3 hydroxyacyl Coa dehydratase   3R  3 hydroxy 6 acetylthiohexanoyl CoA, no gene assigned.
- 3 Hydroxy 6 acetylthiohexanoyl CoA + H2O → 3 Hydroxy 6acetylthiohexanoic acid + CoA + H+ in the cytosol. R hydroxy acetylthio acyl CoA thioesterase  Acetylthio C60, encoded by k141_19_82.
- 3 Hydroxy 6acetylthiohexanoic acid + ATP + CoA → 3 Hydroxy 6 acetylthiohexanoyl CoA + AMP + Diphosphate in the cytosol. R 3 Hydroxyacid Acyl CoA Synthetase  Acetylthio C60, no gene assigned.
- 3 hydroxydecanoic acid + ATP + CoA → (R)-Hydroxydecanoyl-CoA + AMP + Diphosphate in the cytosol. R 3 Hydroxyacid Acyl CoA Synthetase  C100, no gene assigned.
- (R)-Hydroxydecanoyl-CoA + H2O → 3 hydroxydecanoic acid + CoA + H+ in the cytosol. R hydroxy acyl CoA thioesterase  C100, encoded by k141_19_82.
- 3 Hydroxydodecanoic acid + ATP + CoA → (R)-3-Hydroxydodecanoyl-CoA + AMP + Diphosphate in the cytosol. R 3 Hydroxyacid Acyl CoA Synthetase  C120, no gene assigned.
- (R)-3-Hydroxydodecanoyl-CoA + H2O → 3 Hydroxydodecanoic acid + CoA + H+ in the cytosol. R hydroxy acyl CoA thioesterase  C120, encoded by k141_19_82.
- 3 Hydroxydodecanoic 5 en acid + ATP + CoA → (R)-Hydroxydodecanoyl-5-en-CoA + AMP + Diphosphate in the cytosol. R 3 Hydroxyacid Acyl CoA Synthetase  C121, no gene assigned.
- (R)-Hydroxydodecanoyl-5-en-CoA + H2O → 3 Hydroxydodecanoic 5 en acid + CoA + H+ in the cytosol. R hydroxy acyl CoA thioesterase  C121, encoded by k141_19_82.
- 3 Hydroxydodecanoic 6 en acid + ATP + CoA → 3 hydroxy 6Z dodedecenyl CoA + AMP + Diphosphate in the cytosol. R 3 Hydroxyacid Acyl CoA Synthetase  C121d6, no gene assigned.
- 3 hydroxy 6Z dodedecenyl CoA + H2O → 3 Hydroxydodecanoic 6 en acid + CoA + H+ in the cytosol. R hydroxy acyl CoA thioesterase  C121d6, encoded by k141_19_82.
- 3 Hydroxytetradecanoic acid + ATP + CoA → (R)-3-hydroxytetradecanoyl-coa + AMP + Diphosphate in the cytosol. R 3 Hydroxyacid Acyl CoA Synthetase  C140, no gene assigned.
- (R)-3-hydroxytetradecanoyl-coa + H2O → 3 Hydroxytetradecanoic acid + CoA + H+ in the cytosol. R hydroxy acyl CoA thioesterase  C140, encoded by k141_19_82.
- 3 hydroxy cis myristol 7 en + ATP + CoA → (R)-3-hydroxy-cis-myristol-7-eoyl-CoA + AMP + Diphosphate in the cytosol. R 3 Hydroxyacid Acyl CoA Synthetase  C141, no gene assigned.
- (R)-3-hydroxy-cis-myristol-7-eoyl-CoA + H2O → 3 hydroxy cis myristol 7 en + CoA + H+ in the cytosol. R hydroxy acyl CoA thioesterase  C141, encoded by k141_19_82.
- 3 hydroxy 5Z 8Z tetradecedienic acid + ATP + CoA → 3 hydroxy 5Z 8Z tetradecedienyl CoA + AMP + Diphosphate in the cytosol. R 3 Hydroxyacid Acyl CoA Synthetase  C142, no gene assigned.
- 3 hydroxy 5Z 8Z tetradecedienyl CoA ⇌ H2O + Trans cis cis tetradec 2 5 8 trienoyl CoA in the cytosol. 3 hydroxyacyl Coa dehydratase   3R  3 hydroxy 5Z 8Z  tetradecedienyl CoA, no gene assigned.
- 3 hydroxy 5Z 8Z tetradecedienyl CoA + H2O → 3 hydroxy 5Z 8Z tetradecedienic acid + CoA + H+ in the cytosol. R hydroxy acyl CoA thioesterase  C142, encoded by k141_19_82.
- 3 Hydroxyhexadecanoic acid + ATP + CoA → 3 Hydroxyhexadecanoyl CoA + AMP + Diphosphate in the cytosol. R 3 Hydroxyacid Acyl CoA Synthetase  C160, no gene assigned.
- 3 Hydroxyhexadecanoyl CoA + H2O → 3 Hydroxyhexadecanoic acid + CoA + H+ in the cytosol. R hydroxy acyl CoA thioesterase  C160, encoded by k141_19_82.
- 3 Hydroxypentanoic acid + ATP + CoA → 3 Hydroxpypentoyl CoA + AMP + Diphosphate in the cytosol. R 3 Hydroxyacid Acyl CoA Synthetase  C50, no gene assigned.
- 3 Hydroxpypentoyl CoA + H2O → 3 Hydroxypentanoic acid + CoA + H+ in the cytosol. R hydroxy acyl CoA thioesterase  C50, encoded by k141_19_82.
- 3 hydroxyhexanoic acid + ATP + CoA → (R)-Hydroxyhexanoyl-CoA + AMP + Diphosphate in the cytosol. R 3 Hydroxyacid Acyl CoA Synthetase  C60, no gene assigned.
- (R)-Hydroxyhexanoyl-CoA + H2O → 3 hydroxyhexanoic acid + CoA + H+ in the cytosol. R hydroxy acyl CoA thioesterase  C60, encoded by k141_19_82.
- 3 hydroxyoctanoic acid + ATP + CoA → (R)-Hydroxyoctanoyl-CoA + AMP + Diphosphate in the cytosol. R 3 Hydroxyacid Acyl CoA Synthetase  C80, no gene assigned.
- (R)-Hydroxyoctanoyl-CoA + H2O → 3 hydroxyoctanoic acid + CoA + H+ in the cytosol. R hydroxy acyl CoA thioesterase  C80, encoded by k141_19_82.
- 3 Hydroxy 4 acetylthiobutanoic acid + ATP + CoA → 3 Hydroxy 4 acetylthiobutanyl CoA + AMP + Diphosphate in the cytosol. R 3 Hydroxyacid Acyl CoA Synthetase  Acetylthio C40, no gene assigned.
- 3 Hydroxy 4 acetylthiobutanyl CoA + H2O → 3 Hydroxy 4 acetylthiobutanoic acid + CoA + H+ in the cytosol. R hydroxy acetylthio acyl CoA thioesterase  Acetylthio C40, encoded by k141_19_82.